SRR9222002.asm1 (Gibbons-Lab/2021_microbiome_course_data): Exchange and demand reactions
Organism: an organism or community that the file does not name
240 reactions.

Boundary reactions, cytosol, leaves the system: S-Adenosyl-4-methylthio-2-oxobutanoate; Lipoate (protein bound); Siroheme.

Boundary reactions, extracellular space, both ways: 1,4-alpha-D-glucan; 1,5-Diaminopentane; 2,5-diketo-D-gluconate; 2-Aminoethylphosphonate; 2-Dehydro-D-gluconate; N 2 methyl 3 5 dinitrophenyl 4 methyl 3 5 dinitroaniline; 2 methyl butanoic acid; 2 methylpropanoic acid; 2-Phosphoglycolate; N N bis 3 5 dinitrotolyl amine; 3 AMP; 3 CMP; Guanosine 3 phosphate; 3 methylbutanoic acid; 3 UMP; 4-Aminobutanoate; 4-Amino-5-hydroxymethyl-2-methylpyrimidine; 4-Hydroxy-benzyl alcohol; Trans 4 Hydroxy L proline; 4 Oxopentanoate; 5-Dehydro-D-gluconate; 5'-deoxyribose; 5-Methylcytosine; 5-Methylthio-D-ribose; L-alanine-L-glutamate; Alpha L Arabinan; L-Cysteate; 3 Hydroxy 4Z decenic acid; 3 hydroxyheptanoic acid; 3 Hydroxy 7 phenylheptanoic acid; 3 Hydroxy 6 phenylhexanoic acid; 3 Hydroxy 8 phenyloctanoic acid; 3 Hydroxy 5 phenylpentanoic acic; 4-aminobenzoate-glutamate; Acetaldehyde; N-Acetyl-L-glutamate; R Acetoin; Acetamide; Adenine; Adenosine; D-Alanine; L-Alanine; D-Alanyl-D-alanine; Alginate 5 units of D mannuronate completelly acetylated; D Arabinose; L-Arabinose; Alpha-L-Arabinan (3 subunits); L-Arginine; L-Asparagine; L-Aspartate; Biotin; Benzoate; Calcium; Cellobiose; Choline; Choline sulfate; Citrate; Chloride; Carboxymycobactin T (R=8 carbon, final carbon is carboxyl group); CO2; Carbon monoxide; Co2+; L-Carnitine; Copper; L-Cysteine; Cytidine; 2,3-dihydroxybenzoate; Deoxyadenosine; Decanoate (n-C10:0); Deoxycytidine; Dextrin; Deoxyribose; Deoxyuridine; 1-deoxy-D-xylulose; Enterochelin; Ethanolamine; Formaldehyde; Fe2+; Iron (Fe3+); Fe(III)dicitrate; 2-3-dihydroxybenzoylserine trimer-Fe-III; Ferrypyoverdine P putida KT2440 specific; Fe-enterobactin; Folate; D-Fructose; D-Fructuronate; L-Fucose; Fumarate; D-Glucose 1-phosphate; Sn-Glycero-3-phosphocholine; Sn-Glycero-3-phosphoethanolamine; Glycerophosphoglycerol; Glycerophosphoserine; Beta D-Galactose; D-Galactose; D-Glucosamine 6-phosphate; D-Glucose; D Gluconate; D-Gluconate; D-Glucuronate; L-Glutamine; L-Glutamate; Beta-1,3/1,4-glucan (Barley, n=4, Glc beta1->3,4 Glc); Beta-1,3/1,4-glucan (Barley, n=6, Glc beta1->3,4 Glc); Glycine; D-Glyceraldehyde; Glycine betaine; Glycerol 2-phosphate; Glycerol 3-phosphate; Glycerol; Reduced glutathione; Guanine; Hydrogen; Hydrogen peroxide; H2O; Hydrogen sulfide; H+; Hydroxylamine; Bicarbonate; L-Histidine; Heptanoate; Hexanoate (n-C6:0); Indole 3 acetaldehyde; L-Idonate; L-Isoleucine; Indole 3 acetate; Indole; Myo-Inositol; Iron bound extracellular staphyloferrin A; Iron bound extracellular staphyloferrin B; Potassium; L-Lactate; Lactose; L-Leucine; Lipoate; Laminaribiose; L-Lysine; L-Lyxose; M-Xylene; L-Malate; Maltose; D-Mannose; Mannobiose (beta-1,4); Mannotriose (beta-1,4); Mannotetraose; Methanol; D-Methionine; L-Methionine; 1-O-methyl-Beta-D-glucuronate; L methionine R oxide.

Boundary reactions, extracellular space, both ways: L Methionine S oxide; Magnesium; Manganese; Molybdate; Methanesulfonate; Nitrogen; Nicotinamide; Ammonium; NMN; Nitrite; Nitrate; Nitric oxide; O2; Octadecenoate (n-C18:1); Octanoate (n-C8:0); Ornithine; Oxalate; P-methyltoluene; Phenylacetaldehyde; Phenylethyl alcohol; Phenethylamine; L-Phenylalanine; 7 Phenylheptanoic acid; 6 Phenylhexanoic acid; Protoheme; 8 Phenyloctanoic acid; 5 phenylvaleric acid; Phosphate; Pimelate; Diphosphate; L-Proline; L-Prolinylglycine; O-Phospho-L-serine; Pentanoate; Putrescine; Pyoverdine P putida specific; Alpha-D-Ribose 5-phosphate; Raffinose; D-Ribose; Riboflavin C17H20N4O6; L-Rhamnose; Sulfur; Salicylate; Salmochelin-S4; Salmochelin-S4-Fe-III; D-Sorbitol; Selenate; D-Serine; L-Serine; Siroheme; Shikimate; Selenite; Sulfite; Sulfate; Spermidine; Staphyloferrin A; Staphyloferrin B; Succinate; Sucrose; D-tartrate; Taurine; Thiamin; L-Threonine; L-Threonine O-3-phosphate; Thymine; Thymidine; 2 4 6 Trinitrotoluene; Toluene; Trehalose; L-Tryptophan; Thiosulfate; Trithionate; L-Tyrosine; Undecaprenyl diphosphate; Undecaprenyl phosphate; UMP; Uracil; Urate; Urea; Uridine; L-Valine; Xanthine; Xylotriose; D-Xylose; Xylan (4 backbone units, 1 glcur side chain); Xylobiose; Zinc.